Cardiolipin Biosynthesis CL(a-13:0/18:2(9Z,11Z)/a-15:0/i-17:0) (SMP0043369, PW044273)

Organism: Homo sapiens
Category: Disease

Reactions and transport
1. NADH + Dihydroxyacetone phosphate + Hydrogen Ion => NAD + Glycerol 3-phosphate; catalysed by Glycerol-3-phosphate dehydrogenase [NAD(+)], cytoplasmic (GPD1)
2. Anteisotridecanoyl-CoA + Glycerol 3-phosphate => Coenzyme A + LPA(a-13:0/0:0); catalysed by Glycerol-3-phosphate acyltransferase 1, mitochondrial (GPAM)
3. LPA(a-13:0/0:0) + (9Z,11Z)-Octadecadienoyl-CoA => Coenzyme A + PA(a-13:0/18:2(9Z,11Z)); catalysed by 1-acyl-sn-glycerol-3-phosphate acyltransferase epsilon (AGPAT5)
4. Cytidine triphosphate + PA(a-13:0/18:2(9Z,11Z)) => CDP-DG(a-13:0/18:2(9Z,11Z)) + Pyrophosphate; catalysed by Phosphatidate cytidylyltransferase 2 (CDS2); EC 2.7.7.41
5. CDP-DG(a-13:0/18:2(9Z,11Z)) + Glycerol 3-phosphate => Cytidine monophosphate + PGP(a-13:0/18:2(9Z,11Z)); catalysed by CDP-diacylglycerol--glycerol-3-phosphate 3-phosphatidyltransferase, mitochondrial (PGS1); EC 2.7.8.5
6. Water + PGP(a-13:0/18:2(9Z,11Z)) => PG(a-13:0/18:2(9Z,11Z)) + Phosphate; catalysed by Phosphatidylglycerophosphatase and protein-tyrosine phosphatase 1 (PTPMT1)
7. PG(a-13:0/18:2(9Z,11Z)) + CDP-DG(a-15:0/i-17:0) => CL(a-13:0/18:2(9Z,11Z)/a-15:0/i-17:0) + Cytidine monophosphate; catalysed by Cardiolipin synthase (CRLS1)

Linked pathways
Glycolysis via Dihydroxyacetone phosphate

Proteins
Phosphatidate cytidylyltransferase 2 (CDS2, O95674); Cardiolipin synthase (CRLS1, Q9UJA2); CDP-diacylglycerol--glycerol-3-phosphate 3-phosphatidyltransferase, mitochondrial (PGS1, Q32NB8); Glycerol-3-phosphate acyltransferase 1, mitochondrial (GPAM, Q9HCL2); Glycerol-3-phosphate dehydrogenase [NAD(+)], cytoplasmic (GPD1, P21695); Phosphatidylglycerophosphatase and protein-tyrosine phosphatase 1 (PTPMT1, Q8WUK0); 1-acyl-sn-glycerol-3-phosphate acyltransferase epsilon (AGPAT5, Q9NUQ2)

Metabolites
(9Z,11Z)-Octadecadienoyl-CoA; Anteisotridecanoyl-CoA; CDP-DG(a-13:0/18:2(9Z,11Z)); CDP-DG(a-15:0/i-17:0); CL(a-13:0/18:2(9Z,11Z)/a-15:0/i-17:0); Coenzyme A; Cytidine monophosphate; Cytidine triphosphate; Dihydroxyacetone phosphate; Glycerol 3-phosphate; Hydrogen Ion; LPA(a-13:0/0:0); NAD; NADH; PA(a-13:0/18:2(9Z,11Z)); PG(a-13:0/18:2(9Z,11Z)); PGP(a-13:0/18:2(9Z,11Z)); Phosphate; Pyrophosphate; Water

Summary
Cardiolipin (CL) is an important component of the inner mitochondrial membrane where it constitutes about 20% of the total lipid composition. It is essential for the optimal function of numerous enzymes that are involved in mitochondrial energy metabolism. (Wikipedia) Cardiolipin biosynthesis occurs mainly in the mitochondria, but there also exists an alternative synthesis route for CDP-diacylglycerol that takes place in the endoplasmic reticulum. This second route may supplement this pathway. All membrane-localized enzymes are coloured dark green in the image. First, dihydroxyacetone phosphate (or glycerone phosphate) from glycolysis is used by the cytosolic enzyme glycerol-3-phosphate dehydrogenase [NAD(+)] to synthesize sn-glycerol 3-phosphate. Second, the mitochondrial outer membrane enzyme glycerol-3-phosphate acyltransferase esterifies an acyl-group to the sn-1 position of sn-glycerol 3-phosphate to form 1-acyl-sn-glycerol 3-phosphate (lysophosphatidic acid or LPA). Third, the enzyme 1-acyl-sn-glycerol-3-phosphate acyltransferase converts LPA into phosphatidic acid (PA or 1,2-diacyl-sn-glycerol 3-phosphate) by esterifying an acyl-group to the sn-2 position of the glycerol backbone. PA is then transferred to the inner mitochondrial membrane to continue cardiolipin synthesis. Fourth, magnesium-dependent phosphatidate cytidylyltransferase catalyzes the conversion of PA into CDP-diacylglycerol. Fifth, CDP-diacylglycerol--glycerol-3-phosphate 3-phosphatidyltransferase synthesizes phosphatidylglycerophosphate (PGP). Sixth, phosphatidylglycerophosphatase and protein-tyrosine phosphatase dephosphorylates PGP to form phosphatidylglycerol (PG). Last, cardiolipin synthase catalyzes the synthesis of cardiolipin by transferring a phosphatidyl group from a second CDP-diacylglycerol to PG. It requires a divalent metal cation cofactor. Newly synthesized cardiolipins undergo remodeling, a process carried out by the enzyme tafazzin. A mutated tafazzin gene disrupts this post-synthetic remodeling and causes Barth syndrome (BTHS), an X-linked human disease (PMID: 16973164). BTHS patients seem to lack acyl specificity and consequently, many potential cardiolipin species can exist (PMID: 16226238).

References
PMID 16678169, PMID 21173190, PMID 22409430, PMID 18238778, PMID 16460752, PMID 24549054, PMID 7772607, PMID 14702039, PMID 17974005